One subsystem of AGORA2 Clostridium clostridioforme 90B1, a genome-scale metabolic model of Clostridium clostridioforme 90B1, version 2.01: 3 reactions and 9 genes.

reaction | equation | compartment | EC | gene rule | PMID
Biotin-amide amidohydrolase | Biotin amide + Water ⇌ Biotin + Ammonium | cytosol | - | HMPREF1086_RS00540 or HMPREF1086_RS20430 or HMPREF1086_RS01325 or HMPREF1086_RS21250 or HMPREF1086_RS02730 or HMPREF1086_RS21240 | -
biotin-carboxyl-carrier-protein:carbon-dioxide ligase (ADP-forming) | Holocarboxylase (biotin covalent bound to Lys residue of apoC) + ATP + Bicarbonate → ADP + Carboxybiotin-carboxyl-carrier protein + proton + hydrogenphosphate | cytosol | - | HMPREF1086_RS25565 and unknown gene and HMPREF1086_RS16835 and HMPREF1086_RS25575 | -
Biotinidase (Biotin) | Biocytin + Water → Biotin + L-lysine | cytosol | 3.5.1.12 | HMPREF1086_RS02730 or HMPREF1086_RS21250 or HMPREF1086_RS21240 or HMPREF1086_RS00540 or HMPREF1086_RS01325 or HMPREF1086_RS20430 | -

Genes: HMPREF1086_RS00540, HMPREF1086_RS20430, HMPREF1086_RS01325, HMPREF1086_RS21250, HMPREF1086_RS02730, HMPREF1086_RS21240, HMPREF1086_RS25565, HMPREF1086_RS16835, HMPREF1086_RS25575

Subsystem: Biotin metabolism